One subsystem of 355276.3 (emmamglass/PATHGENN), a genome-scale metabolic model of Leptospira borgpetersenii serovar Hardjo-bovis str. L550: 5 reactions and 5 genes.
The model file names no subsystems; reactions are grouped by the subsystem or pathway that their identifiers have in BiGG, VMH, KEGG or MetaCyc, so a group may be only a fragment of its pathway.
The model names genes by KEGG entries, such as slj:EGC82_02430. These are probably homologs, not this organism's own genes.

reaction | equation | compartment | EC | gene rule | PMID
1,3,4,6-Tetrachloro-1,4-cyclohexadiene chlorohydrolase | 1,3,4,6-Tetrachloro-1,4-cyclohexadiene + H2O <=> H+ + Cl- + 2,4,5-Trichloro-2,5-cyclohexadiene-1-ol | cytosol | 3.8.1.5 | slj:EGC82_02430 | -
LINB2-RXN | 2,4,5-Trichloro-2,5-cyclohexadiene-1-ol + H2O <=> Cl- + 2,5-Dichloro-2,5-cyclohexadiene-1,4-diol + H+ | cytosol | 3.8.1.5 | slj:EGC82_02430 | -
beta-hexachlorocyclohexane halidohydrolase | beta-BHC + H2O <=> beta-2,3,4,5,6-Pentachlorocyclohexanol + H+ + Cl- | cytosol | 3.8.1.5 | slj:EGC82_02430 | -
beta-2,3,4,5,6-Pentachlorocyclohexanol halidohydrolase | H2O + beta-2,3,4,5,6-Pentachlorocyclohexanol <=> beta-2,3,5,6-Tetrachloro-1,4-cyclohexanediol + H+ + Cl- | cytosol | 3.8.1.5 | slj:EGC82_02430 | -
Chloroacetic acid halidohydrolase | Chloroacetic acid + H2O <=> Glycolate + H+ + Cl- | cytosol | 3.8.1.2, 3.8.1.3 | lbj:LBJ_0069 or lbj:LBJ_0977 or bof:FQV39_05315 or lic:LIC_13027 | -

Genes: slj:EGC82_02430, lbj:LBJ_0069, lbj:LBJ_0977, bof:FQV39_05315, lic:LIC_13027

Subsystem: Chlorocyclohexane and chlorobenzene degradation